Glycolysis / Gluconeogenesis in Haemophilus influenzae Rd KW20
Subsystem of No description (dengxiao01/model_contorl), a genome-scale metabolic model of Haemophilus influenzae Rd KW20. It holds 9 reactions and 10 genes.
The model file names no subsystems; reactions are grouped by the subsystem or pathway that their identifiers have in BiGG, VMH, KEGG or MetaCyc, so a group may be only a fragment of its pathway.

reaction | equation | compartment | EC | gene rule | PMID
mnxr107082 | beta-D-glucose <-> alpha-D-glucose | generic compartment 1 | 5.1.3.3 | galM;mro;HI_0818 | -
mnxr145952 | beta-D-fructose 1,6-bisphosphate + H(+) + ADP <-> beta-D-fructose 6-phosphate + ATP | generic compartment 1 | 2.7.1.11 | pfkA;HI_0982 | -
mnxr147046 | beta-D-fructose 1,6-bisphosphate + H2O <-> beta-D-fructose 6-phosphate + phosphate | generic compartment 1 | 3.1.3.11 | fbp;HI_1645 or glpX;HI_0667 | -
mnxr153713 | alpha-D-glucose 6-phosphate <-> beta-D-glucose 6-phosphate | generic compartment 1 | 5.1.3.15, 5.3.1.9 | HI_1317 | -
mnxr191159 | (2R)-3-phospho-glyceroyl phosphate + ADP <-> ATP + (2R)-3-phosphoglycerate | generic compartment 1 | 2.7.2.10, 2.7.2.3 | pgk;HI_0525 | -
mnxr191943 | NADH + (2R)-3-phospho-glyceroyl phosphate + H(+) <-> D-glyceraldehyde 3-phosphate + NAD(+) + phosphate | generic compartment 1 | 1.2.1.12, 1.2.1.13, 1.2.1.59 | gapA;gapDH;HI_0001 | -
mnxr146574 | D-glyceraldehyde 3-phosphate <-> dihydroxyacetone phosphate | generic compartment 1 | 5.3.1.1 | tpiA;tpi;HI_0678 | -
mnxr97932 | (2R)-2-phosphoglycerate <-> phosphoenolpyruvate + H2O | generic compartment 1 | 4.2.1.11 | eno;HI_0932 | -
mnxr103371 | H(+) + ADP + phosphoenolpyruvate <-> pyruvate + ATP | generic compartment 1 | 2.7.1.40 | pykA;HI_1573 | -